Propanoate metabolism in Gardnerella vaginalis JCP7276
Subsystem of 1261058.4 (emmamglass/bacterialvaginosis_interactions), a genome-scale metabolic model of Gardnerella vaginalis JCP7276. It holds 5 reactions and 6 genes.
The model file names no subsystems; reactions are grouped by the subsystem or pathway that their identifiers have in BiGG, VMH, KEGG or MetaCyc, so a group may be only a fragment of its pathway.
Gene identifiers with a prefix, such as gvh:HMPREF9231_0845, appear to be sequence matches in KEGG and can belong to other species.

1. 2-Hydroxybutyrate:NAD+ oxidoreductase, EC 1.1.1.27
   2-Hydroxybutyrate + NAD ⇌ 2-Oxobutyrate + NADH + H+  (cytosol)
   Genes: gvh:HMPREF9231_0845 or gvg:HMPREF0421_20527

2. 2-Oxobutanoate formate lyase, EC 2.3.1.-, 2.3.1.54
   CoA + 2-Oxobutyrate ⇌ Formate + Propionyl-CoA  (cytosol)
   Genes: gvg:HMPREF0421_20633

3. PTAALT-RXN, EC 2.3.1.-, 2.3.1.222, 2.3.1.8
   Propionyl-CoA + Phosphate ⇌ Propionyl phosphate + CoA  (cytosol)
   Genes: gvg:HMPREF0421_20575

4. ATP:propanoate phosphotransferase, EC 2.7.2.1, 2.7.2.15
   Propionate + ATP ⇌ ADP + Propionyl phosphate  (cytosol)
   Genes: gvg:HMPREF0421_20574

5. Propane-1,2-diol:NAD+ oxidoreductase, EC 1.1.1.77
   1,2-Propanediol + NAD ⇌ NADH + H+ + L-Lactaldehyde  (cytosol)
   Genes: gvh:HMPREF9231_0868